Organism: Homo sapiens
Category: Metabolic

Steps:
1. NADH + Dihydroxyacetone phosphate + Hydrogen Ion => NAD + Glycerol 3-phosphate; enzyme: Glycerol-3-phosphate dehydrogenase [NAD(+)], cytoplasmic (GPD1)
2. Isodocosanoyl-CoA + Glycerol 3-phosphate => Coenzyme A + LPA(i-22:0/0:0); enzyme: Glycerol-3-phosphate acyltransferase 1, mitochondrial (GPAM)
3. LPA(i-22:0/0:0) + Docosanoyl-CoA => Coenzyme A + PA(i-22:0/22:0); enzyme: 1-acyl-sn-glycerol-3-phosphate acyltransferase alpha (AGPAT1)
4. PA(i-22:0/22:0) + Water => Phosphate + DG(i-22:0/22:0/0:0); enzyme: Phosphatidate phosphatase LPIN1 (LPIN1)
5. Isononadecanoyl-CoA + DG(i-22:0/22:0/0:0) => Coenzyme A + TG(i-22:0/22:0/i-19:0); enzyme: Diacylglycerol O-acyltransferase 1 (DGAT1)

Linked pathways:
Glycolysis via Dihydroxyacetone phosphate

Proteins:
Glycerol-3-phosphate acyltransferase 1, mitochondrial (GPAM, Q9HCL2); Glycerol-3-phosphate dehydrogenase [NAD(+)], cytoplasmic (GPD1, P21695); 1-acyl-sn-glycerol-3-phosphate acyltransferase alpha (AGPAT1, Q99943); Diacylglycerol O-acyltransferase 1 (DGAT1, O75907); Phosphatidate phosphatase LPIN1 (LPIN1, Q14693)

Metabolites:
Coenzyme A; DG(i-22:0/22:0/0:0); Dihydroxyacetone phosphate; Docosanoyl-CoA; Glycerol 3-phosphate; Hydrogen Ion; Isodocosanoyl-CoA; Isononadecanoyl-CoA; LPA(i-22:0/0:0); NAD; NADH; PA(i-22:0/22:0); Phosphate; TG(i-22:0/22:0/i-19:0); Water

Summary:
A triglyceride (TG, triacylglycerol, TAG, or triacylglyceride) is an ester derived from glycerol and three fatty acids. Triglycerides are the main constituents of body fat in humans and other animals, as well as vegetable fat. They are also present in the blood to enable the bidirectional transference of adipose fat and blood glucose from the liver, and are a major component of human skin oils. (Wikipedia) De novo biosynthesis of triglycerides is also known as the phosphatidic acid pathway, and it is mainly associated with the liver and adipose tissue. All membrane-localized enzymes are coloured dark green in the image. First, dihydroxyacetone phosphate (or glycerone phosphate) from glycolysis is used by the cytosolic enzyme glycerol-3-phosphate dehydrogenase [NAD(+)] to synthesize sn-glycerol 3-phosphate. Second, the mitochondrial outer membrane enzyme glycerol-3-phosphate acyltransferase esterifies an acyl-group to the sn-1 position of sn-glycerol 3-phosphate to form 1-acyl-sn-glycerol 3-phosphate (lysophosphatidic acid or LPA). The next three steps are localized to the endoplasmic reticulum membrane. The enzyme 1-acyl-sn-glycerol-3-phosphate acyltransferase converts LPA into phosphatidic acid (1,2-diacyl-sn-glycerol 3-phosphate) by esterifying an acyl-group to the sn-2 position of the glycerol backbone. Next, magnesium-dependent phosphatidate phosphatase catalyzes the conversion of phosphatidic acid into diacylglycerol. Last, the enzyme diacylglycerol O-acyltransferase synthesizes triacylglycerol from diacylglycerol and a fatty acyl-CoA.

References:
PMID 18238778, PMID 21873652, PMID 16214399, PMID 8944226, PMID 24549054, PMID 7772607, PMID 14702039, PMID 17974005

Pathway: De Novo Triacylglycerol Biosynthesis TG(i-22:0/22:0/i-19:0) (SMP0041923, PW042827)